Pathway: Biosynthesis of cofactors - Staphylococcus halotolerans
KEGG pathway stam01240
Organism: Staphylococcus halotolerans (Prokaryotes > Bacteria > Bacilli > Staphylococcus)
Derived from the reference map by orthology, which does not show that the pathway is active here.
Only part of this genome's gene assignments is listed here.
Class: Pathway map

Adenine ribonucleotide biosynthesis, IMP => ADP,ATP (module M00049, complete in this genome):
(1) IMP => N6-(1,2-Dicarboxyethyl)-AMP. Reaction R01135.
(2) N6-(1,2-Dicarboxyethyl)-AMP => AMP. N6-(1,2-Dicarboxyethyl)-AMP <=> Fumarate + AMP (R01083, EC 4.3.2.2). Catalysed by adenylosuccinate lyase: purB (AAB980_014395).
(3) AMP => ADP. Reaction R00127 or R00333.
(4) ADP => ATP. ATP + NDP <=> ADP + Nucleoside triphosphate (R00331, EC 2.7.4.6). Catalysed by nucleoside-diphosphate kinase: ndk (AAB980_002370).

Pyrimidine ribonucleotide biosynthesis, UMP => UDP/UTP,CDP/CTP (module M00052, partly present):
(1) UMP <=> UDP. ATP + UMP <=> ADP + UDP (R00158, EC 2.7.4.22). Catalysed by uridylate kinase: pyrH (AAB980_003475).
(2) UDP <=> UTP. ATP + UDP <=> ADP + UTP (R00156, EC 2.7.4.6). Catalysed by nucleoside-diphosphate kinase: ndk.
(3) UTP => CTP. Reaction R00571 or R00573.
(4) CTP <=> CDP. ATP + CDP <=> ADP + CTP (R00570, EC 2.7.4.6). Catalysed by nucleoside-diphosphate kinase: ndk.

Further reactions:
L-Glutamate => L-Glutamyl-tRNA(Glu). tRNA(Glu) + L-Glutamate + ATP <=> L-Glutamyl-tRNA(Glu) + Diphosphate + AMP (R05578, EC 6.1.1.24). Catalysed by nondiscriminating glutamyl-tRNA synthetase: gltX (AAB980_007495).
L-Glutamyl-tRNA(Glu) => (S)-4-Amino-5-oxopentanoate. L-Glutamyl-tRNA(Glu) + NADPH + H+ <=> (S)-4-Amino-5-oxopentanoate + tRNA(Glu) + NADP+ (R04109, EC 1.2.1.70). Catalysed by glutamyl-tRNA reductase: hemA (AAB980_001415).
5-Aminolevulinate => Porphobilinogen. 2 5-Aminolevulinate <=> Porphobilinogen + 2 H2O (R00036, EC 4.2.1.24). Catalysed by porphobilinogen synthase: hemB (AAB980_001435).
Porphobilinogen => Hydroxymethylbilane. 4 Porphobilinogen + H2O <=> Hydroxymethylbilane + 4 Ammonia (R00084, EC 2.5.1.61). Catalysed by hydroxymethylbilane synthase: hemC (AAB980_001425).
Uroporphyrinogen III => Coproporphyrinogen III. Uroporphyrinogen III <=> Coproporphyrinogen III + 4 CO2 (R03197, EC 4.1.1.37). Catalysed by uroporphyrinogen decarboxylase: hemE (AAB980_000080).
Malonyl-[acp] methyl ester => 3-Ketoglutaryl-[acp] methyl ester. Malonyl-[acp] methyl ester + Malonyl-[acyl-carrier protein] <=> 3-Ketoglutaryl-[acp] methyl ester + CO2 + Acyl-carrier protein (R10115, EC 2.3.1.179). Catalysed by 3-oxoacyl-[acyl-carrier-protein] synthase II: fabF (AAB980_004770), fabF (AAB980_014910).
Enoylglutaryl-[acp] methyl ester => Glutaryl-[acp] methyl ester. Enoylglutaryl-[acp] methyl ester + NADPH + H+ <=> Glutaryl-[acp] methyl ester + NADP+ (R10118, EC 1.3.1.10). Catalysed by enoyl-[acyl-carrier protein] reductase I: fabI (AAB980_004660).
Glutaryl-[acp] methyl ester => 3-Ketopimeloyl-[acp] methyl ester. Glutaryl-[acp] methyl ester + Malonyl-[acyl-carrier protein] <=> 3-Ketopimeloyl-[acp] methyl ester + CO2 + Acyl-carrier protein (R10119, EC 2.3.1.179). Catalysed by 3-oxoacyl-[acyl-carrier-protein] synthase II: fabF.
Enoylpimeloyl-[acp] methyl ester => Pimeloyl-[acyl-carrier protein] methyl ester. Enoylpimeloyl-[acp] methyl ester + NADPH + H+ <=> Pimeloyl-[acyl-carrier protein] methyl ester + NADP+ (R10122, EC 1.3.1.10). Catalysed by enoyl-[acyl-carrier protein] reductase I: fabI.
5-Amino-6-(5'-phospho-D-ribitylamino)uracil => 5-Amino-6-(1-D-ribitylamino)uracil. 5-Amino-6-(5'-phospho-D-ribitylamino)uracil + H2O <=> 5-Amino-6-(1-D-ribitylamino)uracil + Orthophosphate (R07280, EC 3.1.3.104). Catalysed by 5-amino-6-(5-phospho-D-ribitylamino)uracil phosphatase: AAB980_004810.
5-Amino-6-(1-D-ribitylamino)uracil + L-3,4-Dihydroxybutan-2-one 4-phosphate => 6,7-Dimethyl-8-(D-ribityl)lumazine. 5-Amino-6-(1-D-ribitylamino)uracil + L-3,4-Dihydroxybutan-2-one 4-phosphate <=> 6,7-Dimethyl-8-(D-ribityl)lumazine + 2 H2O + Orthophosphate (R04457, EC 2.5.1.78). Catalysed by 6,7-dimethyl-8-ribityllumazine synthase: ribH (AAB980_000950).
6,7-Dimethyl-8-(D-ribityl)lumazine => Riboflavin. 2 6,7-Dimethyl-8-(D-ribityl)lumazine <=> Riboflavin + 5-Amino-6-(1-D-ribitylamino)uracil (R00066, EC 2.5.1.9). Catalysed by riboflavin synthase: ribE (AAB980_000940).
7,8-Dihydroneopterin => 6-(Hydroxymethyl)-7,8-dihydropterin. 7,8-Dihydroneopterin <=> Glycolaldehyde + 6-(Hydroxymethyl)-7,8-dihydropterin (R03504, EC 4.1.2.25). Catalysed by 7,8-dihydroneopterin aldolase/epimerase/oxygenase: folB (AAB980_007640).
Pantetheine 4'-phosphate => Dephospho-CoA. ATP + Pantetheine 4'-phosphate <=> Diphosphate + Dephospho-CoA (R03035, EC 2.7.7.3). Catalysed by pantetheine-phosphate adenylyltransferase: coaD (AAB980_004090).
L-Glutamine => Carbamoyl phosphate. 2 ATP + L-Glutamine + HCO3- + H2O <=> 2 ADP + Orthophosphate + L-Glutamate + Carbamoyl phosphate (R00575, EC 6.3.5.5). Catalysed by carbamoyl-phosphate synthase large subunit: carB (AAB980_003805).
Orotate + 5-Phospho-alpha-D-ribose 1-diphosphate => Orotidine 5'-phosphate. Orotidine 5'-phosphate + Diphosphate <=> Orotate + 5-Phospho-alpha-D-ribose 1-diphosphate (R01870, EC 2.4.2.10). Catalysed by orotate phosphoribosyltransferase: pyrE (AAB980_003795).
Dethiobiotin => Biotin. Dethiobiotin + Sulfur donor + 2 S-Adenosyl-L-methionine + 2 e- + 2 H+ <=> Biotin + 2 L-Methionine + 2 5'-Deoxyadenosine (R01078, EC 2.8.1.6). Catalysed by biotin synthase: bioB (AAB980_008615).
L-Aspartate => beta-Alanine. L-Aspartate <=> beta-Alanine + CO2 (R00489, EC 4.1.1.11). Catalysed by aspartate 1-decarboxylase: panD (AAB980_000260), panD (AAB980_014785).
GTP => (8S)-3',8-Cyclo-7,8-dihydroguanosine 5'-triphosphate. GTP + S-Adenosyl-L-methionine + Reduced acceptor <=> (8S)-3',8-Cyclo-7,8-dihydroguanosine 5'-triphosphate + 5'-Deoxyadenosine + L-Methionine + Acceptor (R09394, EC 4.1.99.22). Catalysed by GTP 3',8-cyclase: moaA (AAB980_013145).
5,10-Methylenetetrahydrofolate <=> 5,10-Methenyltetrahydrofolate. 5,10-Methylenetetrahydrofolate + NADP+ <=> 5,10-Methenyltetrahydrofolate + NADPH (R01220, EC 1.5.1.5). Catalysed by methylenetetrahydrofolate dehydrogenase (NADP+) / methenyltetrahydrofolate cyclohydrolase: folD (AAB980_004400).
5,10-Methenyltetrahydrofolate <=> 10-Formyltetrahydrofolate. 5,10-Methenyltetrahydrofolate + H2O <=> 10-Formyltetrahydrofolate + H+ (R01655, EC 3.5.4.9). Catalysed by methylenetetrahydrofolate dehydrogenase (NADP+) / methenyltetrahydrofolate cyclohydrolase: folD.
Octanoyl-[acp] => [Glycine cleavage system H]-N6-octanoyl-L-lysine. Octanoyl-[acp] + Glycine cleavage system H <=> [Glycine cleavage system H]-N6-octanoyl-L-lysine + Acyl-carrier protein (R12428, EC 2.3.1.181). Catalysed by lipoyl(octanoyl) transferase: AAB980_002070.
D-Ribose 5-phosphate + D-Glyceraldehyde 3-phosphate + L-Glutamine => Pyridoxal phosphate. D-Ribose 5-phosphate + D-Glyceraldehyde 3-phosphate + L-Glutamine <=> Pyridoxal phosphate + L-Glutamate + 3 H2O + Orthophosphate (R10089, EC 4.3.3.6). Catalysed by pyridoxal 5'-phosphate synthase pdxS subunit: pdxS (AAB980_007540); pyridoxal 5'-phosphate synthase pdxT subunit: pdxT (AAB980_007535).
Chorismate => 4-Amino-4-deoxychorismate. Chorismate + L-Glutamine <=> 4-Amino-4-deoxychorismate + L-Glutamate (R01716, EC 2.6.1.85). Catalysed by para-aminobenzoate synthetase component I: pabB (AAB980_006235).
Heme => Heme O. Heme + H2O + trans,trans-Farnesyl diphosphate <=> Heme O + Diphosphate (R07411, EC 2.5.1.141). Catalysed by heme o synthase: cyoE (AAB980_004135).
GTP => 7,8-Dihydroneopterin 3'-triphosphate. GTP + H2O <=> 7,8-Dihydroneopterin 3'-triphosphate + Formate (R00424, EC 3.5.4.16). Catalysed by GTP cyclohydrolase IB: folE2 (AAB980_007025).
Enzyme N6-(dihydrolipoyl)lysine <=> Enzyme N6-(lipoyl)lysine. Enzyme N6-(dihydrolipoyl)lysine + NAD+ <=> Enzyme N6-(lipoyl)lysine + NADH + H+ (R07618, EC 1.8.1.4). Catalysed by dihydrolipoyl dehydrogenase: lpdA (AAB980_004235).
Pyridoxal <=> Pyridoxal phosphate. ATP + Pyridoxal <=> ADP + Pyridoxal phosphate (R00174, EC 2.7.1.35). Catalysed by pyridoxine kinase: thiD (AAB980_006900).
L-Methionine => S-Adenosyl-L-methionine. Orthophosphate + Diphosphate + S-Adenosyl-L-methionine <=> ATP + L-Methionine + H2O (R00177, EC 2.5.1.6). Catalysed by S-adenosylmethionine synthetase: metK (AAB980_000565).
Pyridoxine <=> Pyridoxine phosphate. ATP + Pyridoxine <=> ADP + Pyridoxine phosphate (R01909, EC 2.7.1.35). Catalysed by pyridoxine kinase: thiD.

Modules complete in this genome:
Adenine ribonucleotide biosynthesis, IMP => ADP,ATP (M00049)
Lipoic acid biosynthesis, animals and bacteria, octanoyl-ACP => dihydrolipoyl-H => dihydrolipoyl-E2 (M00883)
Pyridoxal phosphate biosynthesis, R5P + glyceraldehyde-3P + glutamine => pyridoxal-P (M00916)
